Pathway: D-Amino acid metabolism - Wolbachia endosymbiont of Chrysomya megacephala
KEGG pathway wem00470
Organism: Wolbachia endosymbiont of Chrysomya megacephala (Prokaryotes > Bacteria > Alphaproteobacteria > Wolbachia)
Derived from the reference map by orthology, which does not show that the pathway is active here.
Class: Metabolism > Metabolism of other amino acids

[Reactions]
D-Alanine => D-Alanyl-D-alanine. ATP + 2 D-Alanine <=> ADP + Orthophosphate + D-Alanyl-D-alanine (R01150, EC 6.3.2.4). Catalysed by D-alanine-D-alanine ligase: CAI20_04865.
D-Glutamine => D-Glutamate. D-Glutamine + H2O <=> D-Glutamate + Ammonia (R01579, EC 3.5.1.2). Catalysed by phosphoribosylformylglycinamidine synthase subunit PurQ / glutaminase: CAI20_02435.
D-Glutamate => UDP-N-acetylmuramoyl-L-alanyl-D-glutamate. ATP + UDP-N-acetylmuramoyl-L-alanine + D-Glutamate <=> ADP + Orthophosphate + UDP-N-acetylmuramoyl-L-alanyl-D-glutamate (R02783, EC 6.3.2.9). Catalysed by UDP-N-acetylmuramoylalanine--D-glutamate ligase: CAI20_00030, CAI20_06400.
L-Glutamate <=> D-Glutamate (R00260, EC 5.1.1.3). Catalysed by alanine/glutamate racemase: CAI20_04245.
LL-2,6-Diaminoheptanedioate <=> meso-2,6-Diaminoheptanedioate (R02735, EC 5.1.1.7). Catalysed by diaminopimelate epimerase: CAI20_02030.
